Glutathione metabolism in Helicobacter pylori CPY6311
Subsystem of AGORA2 Helicobacter pylori CPY6311, a genome-scale metabolic model of Helicobacter pylori CPY6311, version 2.01. It holds 8 reactions and 5 genes.
Reactions are grouped by the subsystem they have in other AGORA2 strains.

- L-3-Cyanoalanine + L-glutamate + H+ <-> gamma-Glutamyl-beta-cyanoalanine + H2O in the cytoplasm. (5-Glutamyl)-peptide:amino-acid 5-glutamyltransferase (EC 2.3.2.2), encoded by DV50_RS07630.
- L-3-Cyanoalanine + L-glutamate + 2 H+ -> gamma-Glutamyl-3-aminopropiononitrile + CO2 + H2O in the cytoplasm. (5-Glutamyl)-peptide:amino-acid 5-glutamyltransferase (EC 2.3.2.2), encoded by DV50_RS07630.
- L-cysteinylglycine + H2O -> L-cysteine + Glycine in the cytoplasm. Alanyl Aminopeptidase (Cys-Gly) (EC 3.4.11.1, 3.4.11.2, 3.4.11.23, 3.4.13.-, 3.4.13.18), encoded by DV50_RS08525 or DV50_RS05180.
- ATP + L-cysteine + L-glutamate -> ADP + gamma-L-Glutamyl-L-cysteine + H+ + phosphate in the cytoplasm. Gamma-Glutamylcysteine Synthetase (EC 6.3.2.2), no gene assigned.
- ATP + gamma-L-Glutamyl-L-cysteine + Glycine -> ADP + Reduced glutathione + H+ + phosphate in the cytoplasm. Glutathione Synthetase (EC 6.3.2.3), no gene assigned.
- (gamma-Glutamylcysteine)n-glycine + Reduced glutathione <-> [Glu(-Cys)]n+1-Gly + Glycine in the cytoplasm. Glutathione:poly(4-glutamyl-cysteinyl)glycine 4-glutamylcysteinyltransferase, encoded by WP_001254577.1.
- L-cysteinylglycine + L-glutamate -> Reduced glutathione + H2O in the cytoplasm. Gamma-glutamyltransferase (EC 2.3.2.2), encoded by DV50_RS07630.
- N1,N8-Bis(glutathionyl)spermidine + Hydroperoxide <-> H2O + ROH + Trypanothione disulfide in the cytoplasm. trypanothione:hydroperoxide oxidoreductase, encoded by WP_000412938.1.